Pathway: Peroxisome - Serratia plymuthica 4Rx13
KEGG pathway srl04146
Organism: Serratia plymuthica 4Rx13 (Prokaryotes > Bacteria > Enterobacteria > Serratia)
The steps and any description are KEGG's general ones. This genome's genes are matched to them by orthology.
Class: Cellular Processes > Transport and catabolism

Genes
  SOD_c06130: long-chain-fatty-acid--CoA ligase [K01897; EC 6.2.1.3]
  fadD (SOD_c26010): long-chain-fatty-acid--CoA ligase FadD [K01897; EC 6.2.1.3]
  nudC (SOD_c02470): NADH pyrophosphatase NudC [K03426; EC 3.6.1.22]
  icd (SOD_c18570): isocitrate dehydrogenase [NADp] Icd [K00031; EC 1.1.1.42]
  katA (SOD_c31940): catalase KatA [K03781; EC 1.11.1.6]
  sodC (SOD_c20260): superoxide dismutase [Cu-Zn] SodC [K04565; EC 1.15.1.1]
  sodA (SOD_c00410): superoxide dismutase SodA [K04564; EC 1.15.1.1]
